Shewanella_sp_S8_bc8_testmultiplegenomes (TheMEMOLab/SalmonMicrobialGenomeAtlas_SMGA): Propanoate metabolism
Organism: Shewanella sp. S8
7 reactions and 12 genes.

1. Acetoacetyl Coenzyme A:Acetate Coa-Transferase, EC 6.2.1.16
   Acetoacetate + ATP + CoA => Acetoacetyl-CoA + AMP + Diphosphate  (cytosol)
   Genes: (Shewanella_sp._S8_bc8__testmultiplegenomes.RAST.CDS.2660 or Shewanella_sp._S8_bc8__testmultiplegenomes.RAST.CDS.4306 or Shewanella_sp._S8_bc8__testmultiplegenomes.RAST.CDS.759 or Shewanella_sp._S8_bc8__testmultiplegenomes.RAST.CDS.451 or Shewanella_sp._S8_bc8__testmultiplegenomes.RAST.CDS.3465) and Shewanella_sp._S8_bc8__testmultiplegenomes.RAST.CDS.2452

2. Acylyl-CoA reductase
   H+ + NADPH + acryloyl-CoA(4-) <=> NADP+ + Propanoyl-CoA  (cytosol)
   Genes: Shewanella_sp._S8_bc8__testmultiplegenomes.RAST.CDS.563

3. 2-Methylcitrate Synthase, EC 2.3.3.5
   H2O + Oxaloacetate + Propanoyl-CoA => 2-methylcitrate(3-) + CoA + H+  (cytosol)
   Genes: Shewanella_sp._S8_bc8__testmultiplegenomes.RAST.CDS.1241

4. Phosphate acetyltransferase, EC 2.3.1.222, 2.3.1.8
   phosphate + Propanoyl-CoA => CoA + Propanoyl phosphate  (cytosol)
   Genes: Shewanella_sp._S8_bc8__testmultiplegenomes.RAST.CDS.2604

5. 2-Methylisocitrate Dehydratase, EC 4.2.1.99
   (Z)-but-2-ene-1,2,3-tricarboxylate + H2O <=> (2S,3R)-3-hydroxybutane-1,2,3-tricarboxylate  (cytosol)
   Genes: Shewanella_sp._S8_bc8__testmultiplegenomes.RAST.CDS.1385

6. methylisocitrate lyase, EC 4.1.3.30
   (2S,3R)-3-hydroxybutane-1,2,3-tricarboxylate <=> Pyruvate + Succinate  (cytosol)
   Genes: Shewanella_sp._S8_bc8__testmultiplegenomes.RAST.CDS.1243

7. 2-Oxobutanoate formate lyase, EC 2.3.1, 2.3.1.54
   2-Oxobutanoate + CoA => Formate + Propanoyl-CoA  (cytosol)
   Genes: Shewanella_sp._S8_bc8__testmultiplegenomes.RAST.CDS.2608

Genes: Shewanella_sp._S8_bc8__testmultiplegenomes.RAST.CDS.2660, Shewanella_sp._S8_bc8__testmultiplegenomes.RAST.CDS.4306, Shewanella_sp._S8_bc8__testmultiplegenomes.RAST.CDS.759, Shewanella_sp._S8_bc8__testmultiplegenomes.RAST.CDS.451, Shewanella_sp._S8_bc8__testmultiplegenomes.RAST.CDS.3465, Shewanella_sp._S8_bc8__testmultiplegenomes.RAST.CDS.2452, Shewanella_sp._S8_bc8__testmultiplegenomes.RAST.CDS.563, Shewanella_sp._S8_bc8__testmultiplegenomes.RAST.CDS.1243, Shewanella_sp._S8_bc8__testmultiplegenomes.RAST.CDS.1241, Shewanella_sp._S8_bc8__testmultiplegenomes.RAST.CDS.1385, Shewanella_sp._S8_bc8__testmultiplegenomes.RAST.CDS.2608, Shewanella_sp._S8_bc8__testmultiplegenomes.RAST.CDS.2604